# Pentose phosphate pathway - Candidatus Pantoea carbekii
KEGG pathway hhs00030
Organism: Candidatus Pantoea carbekii (Prokaryotes > Bacteria > Enterobacteria > Pantoea)
Derived from the reference map by orthology, which does not show that the pathway is active here.
Class: Metabolism > Carbohydrate metabolism

## Pentose phosphate pathway (Pentose phosphate cycle) (module M00004, complete in this genome)
(1) beta-D-Glucose 6-phosphate => D-Glucono-1,5-lactone 6-phosphate. beta-D-Glucose 6-phosphate + NADP+ <=> D-Glucono-1,5-lactone 6-phosphate + NADPH + H+ (R02736, EC 1.1.1.363, 1.1.1.49). Catalysed by glucose-6-phosphate 1-dehydrogenase: zwf (HHS_05990). Alternatively: beta-D-Glucose 6-phosphate + NAD+ <=> D-Glucono-1,5-lactone 6-phosphate + NADH + H+ (R10907, EC 1.1.1.363). Catalysed by glucose-6-phosphate 1-dehydrogenase: zwf.
(2) D-Glucono-1,5-lactone 6-phosphate => 6-Phospho-D-gluconate. D-Glucono-1,5-lactone 6-phosphate + H2O <=> 6-Phospho-D-gluconate (R02035, EC 3.1.1.31). Catalysed by 6-phosphogluconolactonase: HHS_07430.
(3) 6-Phospho-D-gluconate => D-Ribulose 5-phosphate. 6-Phospho-D-gluconate + NADP+ <=> D-Ribulose 5-phosphate + CO2 + NADPH + H+ (R01528, EC 1.1.1.44). Catalysed by 6-phosphogluconate dehydrogenase: gnd (HHS_05700). Alternatively: 6-Phospho-D-gluconate + NAD+ <=> D-Ribulose 5-phosphate + CO2 + NADH + H+ (R10221, EC 1.1.1.343). Catalysed by 6-phosphogluconate dehydrogenase: gnd.
(4) D-Ribulose 5-phosphate <=> D-Xylulose 5-phosphate (R01529, EC 5.1.3.1). Catalysed by ribulose-phosphate 3-epimerase: rpe (HHS_02150).
(5) From the product of step 3: D-Ribulose 5-phosphate <=> D-Ribose 5-phosphate. D-Ribose 5-phosphate <=> D-Ribulose 5-phosphate (R01056, EC 5.3.1.6). Catalysed by ribose 5-phosphate isomerase A: rpiA (HHS_01370).
(6) D-Ribose 5-phosphate + D-Xylulose 5-phosphate <=> Sedoheptulose 7-phosphate + D-Glyceraldehyde 3-phosphate. Sedoheptulose 7-phosphate + D-Glyceraldehyde 3-phosphate <=> D-Ribose 5-phosphate + D-Xylulose 5-phosphate (R01641, EC 2.2.1.1). Catalysed by transketolase: tktA (HHS_01340).
(7) Sedoheptulose 7-phosphate + D-Glyceraldehyde 3-phosphate <=> D-Erythrose 4-phosphate + D-Fructose 6-phosphate (R08575, EC 2.2.1.2). Catalysed by transaldolase: talB (HHS_05080).
(8) D-Erythrose 4-phosphate + D-Xylulose 5-phosphate <=> D-Fructose 6-phosphate + D-Glyceraldehyde 3-phosphate. D-Fructose 6-phosphate + D-Glyceraldehyde 3-phosphate <=> D-Erythrose 4-phosphate + D-Xylulose 5-phosphate (R01067, EC 2.2.1.1). Catalysed by transketolase: tktA.
(9) D-Fructose 6-phosphate <=> alpha-D-Glucose 6-phosphate. alpha-D-Glucose 6-phosphate <=> D-Fructose 6-phosphate (R13199, EC 5.3.1.9). Catalysed by glucose-6-phosphate isomerase: pgi (HHS_01200).
(10) alpha-D-Glucose 6-phosphate <=> beta-D-Glucose 6-phosphate (R02739, EC 5.3.1.9). Catalysed by glucose-6-phosphate isomerase: pgi.

## Formaldehyde assimilation, ribulose monophosphate pathway (module M00345, partly present)
(1) D-Ribulose 5-phosphate + Formaldehyde <=> D-arabino-Hex-3-ulose 6-phosphate. Reaction R05338. No gene is listed for this step.
(2) D-arabino-Hex-3-ulose 6-phosphate <=> D-Fructose 6-phosphate. Reaction R05339. No gene is listed for this step.
(3) D-Fructose 6-phosphate => D-Fructose 1,6-bisphosphate. ATP + D-Fructose 6-phosphate <=> ADP + D-Fructose 1,6-bisphosphate (R00756, EC 2.7.1.11). Catalysed by 6-phosphofructokinase 1: pfkA (HHS_01020).
(4) D-Fructose 1,6-bisphosphate <=> D-Glyceraldehyde 3-phosphate. D-Fructose 1,6-bisphosphate <=> Glycerone phosphate + D-Glyceraldehyde 3-phosphate (R01068, EC 4.1.2.13). Catalysed by fructose-bisphosphate aldolase, class II: fbaA (HHS_01360).

## Further reactions
D-Ribose 5-phosphate <=> 5-Phospho-alpha-D-ribose 1-diphosphate. ATP + D-Ribose 5-phosphate <=> AMP + 5-Phospho-alpha-D-ribose 1-diphosphate (R01049, EC 2.7.6.1). Catalysed by ribose-phosphate pyrophosphokinase: prs (HHS_05850).
alpha-D-Glucose 6-phosphate <=> beta-D-Fructose 6-phosphate (R02740, EC 5.3.1.9). Catalysed by glucose-6-phosphate isomerase: pgi.
alpha-D-Ribose 1-phosphate <=> D-Ribose 5-phosphate (R01057, EC 5.4.2.2, 5.4.2.7). Catalysed by phosphoglucomutase: pgm (HHS_07590); phosphopentomutase: deoB (HHS_03270).
2-Deoxy-D-ribose 1-phosphate <=> 2-Deoxy-D-ribose 5-phosphate (R02749, EC 5.4.2.7). Catalysed by phosphopentomutase: deoB.

## Modules complete in this genome
Pentose phosphate pathway (Pentose phosphate cycle) (M00004)
PRPP biosynthesis, ribose-5P => PRPP (M00005)
Pentose phosphate pathway, oxidative phase, glucose-6P => ribulose-5P (M00006)
Pentose phosphate pathway, non-oxidative phase, fructose-6P => ribose-5P (M00007)
